Pantothenate and CoA biosynthesis in an organism or community that the file does not name
Subsystem of HepG2 (SysBioChalmers/EnzymeConstrained_humanModels), a genome-scale metabolic model of an organism or community that the file does not name. It holds 20 reactions and 16 genes.

- ATP + pantetheine → ADP + phosphopantetheine in the mitochondria. HMR_4715 (EC 2.7.1.33, 2.7.1.34), encoded by PANK3 or PANK2 or PANK1 or PANK4 or ENSG00000253861.
- mitoApo-[ACP] + phosphopantetheine → H2O + mitoACP in the mitochondria. HMR_4499 (EC 3.1.4.14), no gene assigned.
- ATP + phosphopantetheine → dephospho-CoA + PPi in the mitochondria. HMR_4734 (EC 2.7.7.3), encoded by COASY.
- ATP + dephospho-CoA → ADP + CoA in the mitochondria. HMR_4058 (EC 2.7.1.24), encoded by COASY.
- (R)-4-phosphopantothenoyl-cysteine + ADP ⇌ ATP + N-pantothenoylcysteine in the mitochondria. HMR_4731 (EC 2.7.1.33), encoded by PANK3 or PANK2 or PANK1 or PANK4 or ENSG00000253861.
- (R)-4-phosphopantothenoyl-cysteine → CO2 + phosphopantetheine in the mitochondria. HMR_4733 (EC 4.1.1.36), encoded by PPCDC.
- CoA + H2O → dephospho-CoA + Pi in the lysosome. HMR_7731 (EC 3.1.3.2), encoded by ACP2.
- ATP + dephospho-CoA → ADP + CoA in the cytosol. HMR_3871 (EC 2.7.1.24), encoded by COASY.
- [ACP] + H2O → apo-[ACP] + phosphopantetheine in the cytosol. HMR_4498 (EC 3.1.4.14), no gene assigned.
- apo-[ACP] + CoA → [ACP] + PAP in the cytosol. HMR_4500 (EC 2.7.8.-), encoded by AASDHPPT.
- ATP + phosphopantetheine ⇌ dephospho-CoA + PPi in the cytosol. HMR_4727 (EC 2.7.7.3), encoded by COASY.
- dephospho-CoA + H2O → AMP + phosphopantetheine in the cytosol. HMR_4732 (EC 3.6.1.9), encoded by ENPP3 or ENPP1.
- H2O + phosphopantetheine → pantetheine + Pi in the cytosol. HMR_8792, no gene assigned.
- ATP + pantetheine → ADP + phosphopantetheine in the cytosol. HMR_4714 (EC 2.7.1.33, 2.7.1.34), encoded by PANK3 or PANK2 or PANK1 or PANK4 or ENSG00000253861.
- H2O + pantetheine ⇌ cysteamine + pantothenate in the cytosol. HMR_4717 (EC 3.5.1.92), encoded by VNN1 or VNN2.
- ATP + pantothenate → ADP + D-4-phosphopantothenate in the cytosol. HMR_4718 (EC 2.7.1.33), encoded by PANK3 or PANK2 or PANK1 or PANK4 or ENSG00000253861.
- CTP + cysteine + D-4-phosphopantothenate → (R)-4-phosphopantothenoyl-cysteine + CMP + PPi in the cytosol. HMR_4723 (EC 6.3.2.5), encoded by PPCS.
- (R)-4-phosphopantothenoyl-cysteine → CO2 + phosphopantetheine in the cytosol. HMR_4725 (EC 4.1.1.36), encoded by PPCDC.
- (R)-4-phosphopantothenoyl-cysteine + ADP ⇌ ATP + N-pantothenoylcysteine in the cytosol. HMR_4730 (EC 2.7.1.33), encoded by PANK3 or PANK2 or PANK1 or PANK4 or ENSG00000253861.
- N-pantothenoylcysteine → CO2 + pantetheine in the cytosol. HMR_4716 (EC 4.1.1.30), encoded by GCDH or SYCE2.

Genes: COASY, AASDHPPT, PANK3, PANK2, PANK1, PANK4, ENSG00000253861, GCDH, SYCE2, VNN1, VNN2, PPCS, PPCDC, ENPP3, ENPP1, ACP2